De Novo Triacylglycerol Biosynthesis TG(24:1(15Z)/20:3(5Z,8Z,11Z)/22:5(7Z,10Z,13Z,16Z,19Z)) (SMP0023944, PW024819)

Organism: Homo sapiens
Category: Metabolic

Summary:
A triglyceride (TG, triacylglycerol, TAG, or triacylglyceride) is an ester derived from glycerol and three fatty acids. Triglycerides are the main constituents of body fat in humans and other animals, as well as vegetable fat. They are also present in the blood to enable the bidirectional transference of adipose fat and blood glucose from the liver, and are a major component of human skin oils. (Wikipedia) De novo biosynthesis of triglycerides is also known as the phosphatidic acid pathway, and it is mainly associated with the liver and adipose tissue. All membrane-localized enzymes are coloured dark green in the image. First, dihydroxyacetone phosphate (or glycerone phosphate) from glycolysis is used by the cytosolic enzyme glycerol-3-phosphate dehydrogenase [NAD(+)] to synthesize sn-glycerol 3-phosphate. Second, the mitochondrial outer membrane enzyme glycerol-3-phosphate acyltransferase esterifies an acyl-group to the sn-1 position of sn-glycerol 3-phosphate to form 1-acyl-sn-glycerol 3-phosphate (lysophosphatidic acid or LPA). The next three steps are localized to the endoplasmic reticulum membrane. The enzyme 1-acyl-sn-glycerol-3-phosphate acyltransferase converts LPA into phosphatidic acid (1,2-diacyl-sn-glycerol 3-phosphate) by esterifying an acyl-group to the sn-2 position of the glycerol backbone. Next, magnesium-dependent phosphatidate phosphatase catalyzes the conversion of phosphatidic acid into diacylglycerol. Last, the enzyme diacylglycerol O-acyltransferase synthesizes triacylglycerol from diacylglycerol and a fatty acyl-CoA.

Steps:
1. NADH + Dihydroxyacetone phosphate + Hydrogen Ion => NAD + Glycerol 3-phosphate; catalyst: Glycerol-3-phosphate dehydrogenase [NAD(+)], cytoplasmic (GPD1)
2. Nervonoyl-CoA + Glycerol 3-phosphate => Coenzyme A + LPA(24:1(15Z)/0:0); catalyst: Glycerol-3-phosphate acyltransferase 1, mitochondrial (GPAM)
3. Meadoyl-CoA + LPA(24:1(15Z)/0:0) => Coenzyme A + PA(24:1(15Z)/20:3(5Z,8Z,11Z)); catalyst: 1-acyl-sn-glycerol-3-phosphate acyltransferase alpha (AGPAT1)
4. Water + PA(24:1(15Z)/20:3(5Z,8Z,11Z)) => DG(24:1(15Z)/20:3(5Z,8Z,11Z)/0:0) + Phosphate; catalyst: Phosphatidate phosphatase LPIN1 (LPIN1)
5. Clupanodonoyl-CoA + DG(24:1(15Z)/20:3(5Z,8Z,11Z)/0:0) => Coenzyme A + TG(24:1(15Z)/20:3(5Z,8Z,11Z)/22:5(7Z,10Z,13Z,16Z,19Z)); catalyst: Diacylglycerol O-acyltransferase 1 (DGAT1)

Linked pathways:
Glycolysis via Dihydroxyacetone phosphate

Proteins:
Glycerol-3-phosphate acyltransferase 1, mitochondrial (GPAM, Q9HCL2); Glycerol-3-phosphate dehydrogenase [NAD(+)], cytoplasmic (GPD1, P21695); 1-acyl-sn-glycerol-3-phosphate acyltransferase alpha (AGPAT1, Q99943); Diacylglycerol O-acyltransferase 1 (DGAT1, O75907); Phosphatidate phosphatase LPIN1 (LPIN1, Q14693)

Metabolites:
Clupanodonoyl-CoA; Coenzyme A; DG(24:1(15Z)/20:3(5Z,8Z,11Z)/0:0); Dihydroxyacetone phosphate; Glycerol 3-phosphate; Hydrogen Ion; LPA(24:1(15Z)/0:0); Meadoyl-CoA; NAD; NADH; Nervonoyl-CoA; PA(24:1(15Z)/20:3(5Z,8Z,11Z)); Phosphate; TG(24:1(15Z)/20:3(5Z,8Z,11Z)/22:5(7Z,10Z,13Z,16Z,19Z)); Water

References:
PMID 18238778, PMID 21873652, PMID 16214399, PMID 8944226, PMID 24549054, PMID 7772607, PMID 14702039, PMID 17974005